Shewanella_baltica_S14_bc11_testmultiplegenomes (TheMEMOLab/SalmonMicrobialGenomeAtlas_SMGA): Lysine biosynthesis
Organism: Shewanella baltica
11 reactions and 8 genes.
The model file names no subsystems; reactions are grouped by the subsystem or pathway that their identifiers have in BiGG, VMH, KEGG or MetaCyc, so a group may be only a fragment of its pathway.

reaction | equation | compartment | EC | gene rule | PMID
R_rxn01973: N Succinyl LL 2 6 diaminoheptanedioate amidohydrolase | H2O + N-Succinyl-LL-2,6-diaminoheptanedioate <-> Succinate + LL-2,6-Diaminoheptanedioate | cytosol | 3.5.1.18 | Shewanella_baltica_S14_bc11__testmultiplegenomes.RAST.CDS.2401 | -
R_rxn01974: LL 2 6 Diaminoheptanedioate 2 epimerase | LL-2,6-Diaminoheptanedioate <-> 26dap_M | cytosol | 5.1.1.7 | Shewanella_baltica_S14_bc11__testmultiplegenomes.RAST.CDS.396 | -
R_rxn00313: meso 2 6 diaminoheptanedioate carboxy lyase L lysine forming | H+ + 26dap_M -> CO2 + L-Lysine | cytosol | 4.1.1.20 | Shewanella_baltica_S14_bc11__testmultiplegenomes.RAST.CDS.395 | -
R_rxn02011: UDP N acetylmuramoyl L alanyl D glutamate L meso 2 6 diaminoheptanedioate gamma ligase ADP forming | ATP + 26dap_M + UDP-N-acetylmuramoyl-L-alanyl-D-glutamate -> H+ + ADP + Phosphate + UDP-N-acetylmuramoyl-L-alanyl-D-gamma-glutamyl-meso-2,6-diaminopimelate | cytosol | 6.3.2.13 | Shewanella_baltica_S14_bc11__testmultiplegenomes.RAST.CDS.4173 | -
R_rxn03164: UDP N acetylmuramoyl L alanyl D glutamyl meso 2 6 diaminoheptanedioate D alanyl D alanine ligaseADP forming | ATP + D-Alanyl-D-alanine + UDP-N-acetylmuramoyl-L-alanyl-D-gamma-glutamyl-meso-2,6-diaminopimelate -> H+ + ADP + Phosphate + UDP-N-acetylmuramoyl-L-alanyl-D-glutamyl-meso-2,6-diaminopimeloyl-D-alanyl-D-alanine | cytosol | 6.3.2.10, 6.3.2.15 | Shewanella_baltica_S14_bc11__testmultiplegenomes.RAST.CDS.4172 | -
R_rxn03012: R04336 | l2a6o -> H2O + H+ + 2,3,4,5-Tetrahydrodipicolinate | cytosol | 3.5.99.- | unknown gene | -
R_rxn02929: 2 3 4 5 Tetrahydrodipicolinate NADP plus oxidoreductase | NADP+ + 2,3,4,5-Tetrahydrodipicolinate <-> H+ + NADPH + 2,3-Dihydrodipicolinate | cytosol | 1.3.1.26 | Shewanella_baltica_S14_bc11__testmultiplegenomes.RAST.CDS.1015 | -
R_rxn39451: 2 3 4 5 tetrahydrodipicolinate NAD plus 4 oxidoreductase | H2O + NAD+ + 2,3,4,5-Tetrahydrodipicolinate <-> H+ + NADH + 2,3-Dihydrodipicolinate | cytosol | 1.17.1.8 | Shewanella_baltica_S14_bc11__testmultiplegenomes.RAST.CDS.1015 | -
R_rxn39452: 2 3 4 5 tetrahydrodipicolinate NADP plus 4 oxidoreductase | H2O + NADP+ + 2,3,4,5-Tetrahydrodipicolinate <-> H+ + NADPH + 2,3-Dihydrodipicolinate | cytosol | - | Shewanella_baltica_S14_bc11__testmultiplegenomes.RAST.CDS.1015 | -
R_rxn40037: L aspartate 4 semialdehyde hydro lyase adding pyruvate and cyclizing 2S 4S 4 hydroxy 2 3 4 5 tetrahydrodipicolinate forming | Pyruvate + L-Aspartate 4-semialdehyde <-> H2O + H+ + 2,3-Dihydrodipicolinate | cytosol | 4.3.3.7 | Shewanella_baltica_S14_bc11__testmultiplegenomes.RAST.CDS.1822 | -
R_rxn03031: Succinyl CoA 2 3 4 5 tetrahydropyridine 2 6 dicarboxylate N succinyltransferase | H2O + Succinyl-CoA + 2,3,4,5-Tetrahydrodipicolinate -> CoA + N-Succinyl-2-L-amino-6-oxoheptanedioate | cytosol | 2.3.1.117 | Shewanella_baltica_S14_bc11__testmultiplegenomes.RAST.CDS.3074 | -

Genes: Shewanella_baltica_S14_bc11__testmultiplegenomes.RAST.CDS.395, Shewanella_baltica_S14_bc11__testmultiplegenomes.RAST.CDS.2401, Shewanella_baltica_S14_bc11__testmultiplegenomes.RAST.CDS.396, Shewanella_baltica_S14_bc11__testmultiplegenomes.RAST.CDS.4173, Shewanella_baltica_S14_bc11__testmultiplegenomes.RAST.CDS.1015, Shewanella_baltica_S14_bc11__testmultiplegenomes.RAST.CDS.3074, Shewanella_baltica_S14_bc11__testmultiplegenomes.RAST.CDS.4172, Shewanella_baltica_S14_bc11__testmultiplegenomes.RAST.CDS.1822